Skeletal Muscle ['T3(81438)'] (ACabbia/tissueModels-distance): Aminosugar metabolism
Organism: an organism or community that the file does not name
16 reactions and 19 genes.
The model file names no subsystems; reactions are grouped by the subsystem or pathway that their identifiers have in BiGG, VMH, KEGG or MetaCyc, so a group may be only a fragment of its pathway.

1. N-acetylgalactosamine kinase, EC 2.7.1.157, 2.7.1.162
   N-acetyl-D-galactosamine + ATP(4-) -> N-acetyl-D-galactosamine 1-phosphate + ADP(3-) + H+  (cytoplasm)

2. N-acetylgalactosamine kinase (ITP)
   N-acetyl-D-galactosamine + ITP(3-) -> N-acetyl-D-galactosamine 1-phosphate + H+ + IDP(3-)  (cytoplasm)

3. N-acetylglucosamine 2-epimerase, EC 5.1.3.8
   aldehydo-N-acetyl-D-glucosamine <-> aldehydo-N-acetyl-D-mannosamine  (cytoplasm)
   Genes: HGNC:9959

4. N-Acetylneuraminate 9-phosphate pyruvate-lyase (pyruvate-phosphorylating), EC 2.5.1.57
   N-acetyl-D-mannosamine 6-phosphate(2-) + H2O + phosphoenolpyruvate -> N-acetylneuraminic acid 9-phosphate + phosphate  (cytoplasm)
   Genes: HGNC:19237

5. N-Acetylneuraminate 9-phosphate phosphohydrolase, EC 3.1.3.29
   N-acetylneuraminic acid 9-phosphate + H2O -> N-acetylneuraminate + phosphate  (cytoplasm)
   Genes: HGNC:124 or HGNC:16140 or HGNC:29609

6. CMP sialic acid synthase
   N-acetylneuraminate + CTP(4-) -> CMP-N-acetyl-beta-neuraminate(2-) + diphosphate(3-)  (cytoplasm)
   Genes: HGNC:18290

7. CMP sialic acid synthase, nuclear, EC 2.7.7.43
   N-acetylneuraminate + CTP(4-) -> CMP-N-acetyl-beta-neuraminate(2-) + diphosphate(3-)  (nucleus)
   Genes: HGNC:18290

8. hexokinase (D-glucosamine:ATP), EC 2.7.1.1, 2.7.1.8
   ATP(4-) + D-glucosamine -> ADP(3-) + D-glucosamine 6-phosphate + H+  (cytoplasm)
   Genes: HGNC:23302 or HGNC:4195 or HGNC:4922 or HGNC:4923 or HGNC:4925

9. N-acetylglucosamine-6-phosphate synthase
   acetyl-CoA(4-) + D-glucosamine 6-phosphate -> N-acetyl-D-glucosamine 6-phosphate(2-) + coenzyme A(4-) + H+  (cytoplasm)
   Genes: HGNC:19980

10. UDP-N-acetyl-D-glucosamine 2-epimerase Aminosugars metabolism EC:5.1.3.14, EC 3.2.1.183, 5.1.3.7
   H2O + UDP-N-acetyl-alpha-D-glucosamine(2-) -> aldehydo-N-acetyl-D-mannosamine + H+ + UDP(3-)  (endoplasmic reticulum)
   Genes: HGNC:23657

11. Glycolysis / Glyconeogenesis EC:2.7.1.1
   D-glucosamine + ITP(3-) -> D-glucosamine 6-phosphate + H+ + IDP(3-)  (cytoplasm)
   Genes: HGNC:4922 or HGNC:4923 or HGNC:4925

12. Glycolysis / Glyconeogenesis EC:2.7.1.1
   dATP(4-) + D-glucosamine -> dADP(3-) + D-glucosamine 6-phosphate + H+  (cytoplasm)
   Genes: HGNC:4922 or HGNC:4923 or HGNC:4925

13. GDP-L-fucose:NADP+ 4-oxidoreductase (3,5-epimerizing) Fructose and mannose metabolism EC:1.1.1.271
   GDP-4-dehydro-6-deoxy-alpha-D-mannose(2-) + H+ + NADH(2-) -> GDP-L-fucose(2-) + NAD(1-)  (cytoplasm)
   Genes: HGNC:12390

14. EC:3.2.1.14
   2 chitin + H2O -> 3 N,N'-diacetylchitobiose  (extracellular space)
   Genes: HGNC:17432 or HGNC:1936

15. Transport reaction
   N,N'-diacetylchitobiose [extracellular space] -> N,N'-diacetylchitobiose [lysosome]

16. beta-N-acetylhexosaminidase Aminosugars metabolism EC:3.2.1.52
   N,N'-diacetylchitobiose + H2O -> 2 aldehydo-N-acetyl-D-glucosamine  (lysosome)
   Genes: HGNC:4878 and HGNC:4879 and HGNC:7056

Genes: HGNC:9959, HGNC:19980, HGNC:19237, HGNC:124, HGNC:16140, HGNC:29609, HGNC:18290, HGNC:23302, HGNC:4195, HGNC:4922, HGNC:4923, HGNC:4925, HGNC:4878, HGNC:4879, HGNC:7056, HGNC:23657, HGNC:12390, HGNC:17432, HGNC:1936